A KEGG organism pathway
Organism: Dactylosporangium vinaceum NRRL B-16293 (Prokaryotes > Bacteria > Actinomycetota > Dactylosporangium)
The steps and any description are KEGG's general ones. This genome's genes are matched to them by orthology.

## Genes
  Dmats_43925: NADP-dependent isocitrate dehydrogenase [K00031; EC 1.1.1.42]
  Dmats_05555: FAD-binding oxidoreductase [K00273; EC 1.4.3.3]
  Dmats_07525: FAD-dependent oxidoreductase [K00273; EC 1.4.3.3]
  Dmats_00180: hydroxymethylglutaryl-CoA lyase [K01640; EC 4.1.3.4]
  Dmats_12275: CoA transferase [K01796; EC 5.1.99.4]
  Dmats_23000: CoA transferase [K01796; EC 5.1.99.4]
  Dmats_03425: AMP-binding protein [K01897; EC 6.2.1.3]
  Dmats_06185: AMP-binding protein [K01897; EC 6.2.1.3]
  Dmats_12290: AMP-binding protein [K01897; EC 6.2.1.3]
  Dmats_17295: long-chain fatty acid--CoA ligase [K01897; EC 6.2.1.3]
  Dmats_38560: long-chain fatty acid--CoA ligase [K01897; EC 6.2.1.3]
  Dmats_39220: long-chain fatty acid--CoA ligase [K01897; EC 6.2.1.3]
  nudC (Dmats_04865): NAD(+) diphosphatase [K03426; EC 3.6.1.22]
  Dmats_23700: catalase [K03781; EC 1.11.1.6]
  Dmats_19120: superoxide dismutase family protein [K04565; EC 1.15.1.1]

The pathway described above: Peroxisome - Dactylosporangium vinaceum NRRL B-16293
KEGG pathway dmat04146
Class: Cellular Processes > Transport and catabolism
